One subsystem of bin_10_unicycler (gzampieri/coco_paper), a genome-scale metabolic model of an organism or community that the file does not name: 7 reactions and 3 genes.
The model file names no subsystems; reactions are grouped by the subsystem or pathway that their identifiers have in BiGG, VMH, KEGG or MetaCyc, so a group may be only a fragment of its pathway.

- 3-Carboxy-2-hydroxy-4-methylpentanoate + NAD+ -> 3-Carboxy-4-methyl-2-oxopentanoate + H+ + NADH in the cytosol. 3-isopropylmalate dehydrogenase (EC 1.1.1.85), no gene assigned.
- 3-Carboxy-4-methyl-2-oxopentanoate + H+ -> 4-Methyl-2-oxopentanoate + CO2 in the cytosol. 2-Oxo-4-methyl-3-carboxypentanoate decarboxylation (EC 1.1.1.85), spontaneous (no gene).
- 4-Methyl-2-oxopentanoate + L-Glutamate -> 2-Oxoglutarate + L-Leucine in the cytosol. Leucine transaminase (irreversible) (EC 2.6.1.67), no gene assigned.
- 2-Oxoglutarate + L-Valine <-> 3-Methyl-2-oxobutanoate + L-Glutamate in the cytosol. Valine transaminase (EC 2.6.1.6), no gene assigned.
- 3-Methyl-2-oxobutanoate + Acetyl-CoA + H2O -> 3-Carboxy-3-hydroxy-4-methylpentanoate + CoA + H+ in the cytosol. 2-isopropylmalate synthase (EC 2.3.3.13), encoded by bin_10_unicycler__2_106.
- 2-Isopropylmaleate + H2O <-> 3-Carboxy-3-hydroxy-4-methylpentanoate in the cytosol. 2-isopropylmalate hydratase (EC 4.2.1.33), encoded by bin_10_unicycler__11_46 or (bin_10_unicycler__11_45 and bin_10_unicycler__11_46).
- 3-Carboxy-2-hydroxy-4-methylpentanoate <-> 2-Isopropylmaleate + H2O in the cytosol. 3-isopropylmalate dehydratase (EC 4.2.1.33), encoded by bin_10_unicycler__11_46 or (bin_10_unicycler__11_45 and bin_10_unicycler__11_46).

Subsystem: Valine, leucine, and isoleucine metabolism